SRR9206214.asm1 (Gibbons-Lab/2021_microbiome_course_data): Transport, Inner Membrane (part 2 of 2)
Organism: an organism or community that the file does not name
211 reactions and 77 genes.
The model file names no subsystems; reactions are grouped by the subsystem or pathway that their identifiers have in BiGG, VMH, KEGG or MetaCyc, so a group may be only a fragment of its pathway.

- H+ [periplasm] + Magnesium [periplasm] → H+ [cytosol] + Magnesium [cytosol]. Magnesium transport in via proton symport (periplasm), encoded by k141_84_171.
- M-Xylene [periplasm] ⇌ M-Xylene [cytosol]. Passive diffusion, no gene assigned.
- Nitrogen [periplasm] ⇌ Nitrogen [cytosol]. Nitrogen exchange, diffusion (periplasm), no gene assigned.
- H+ [periplasm] + Ammonium [cytosol] → H+ [cytosol] + Ammonium [periplasm]. Ammonia transport out via proton antiport, encoded by k141_46_160.
- H+ [periplasm] + Potassium [periplasm] + Nickel [cytosol] → H+ [cytosol] + Potassium [cytosol] + Nickel [periplasm]. Nickel transport out via antiport (periplasm), encoded by k141_37_5 or (k141_37_4 and k141_37_5).
- ATP [cytosol] + H2O [cytosol] + Nitrate [periplasm] → ADP [cytosol] + H+ [cytosol] + Nitrate [cytosol] + Phosphate [cytosol]. Nitrate transport via ABC system (periplasm) (EC 3.6.3.26), encoded by k141_13_186 or k141_29_5 or (k141_29_5 and k141_36_6).
- ATP [cytosol] + H2O [cytosol] + Ornithine [periplasm] → ADP [cytosol] + H+ [cytosol] + Ornithine [cytosol] + Phosphate [cytosol]. Ornithine transport via ABC system (periplasm) (EC 3.6.3.21), encoded by k141_49_436.
- ATP [cytosol] + H2O [cytosol] + 1,2-didodecanoyl-sn-glycerol 3-phosphate [cytosol] → ADP [cytosol] + H+ [cytosol] + 1,2-didodecanoyl-sn-glycerol 3-phosphate [periplasm] + Phosphate [cytosol]. Phosphatidate transport via ABC system (n-C12:0, periplasm), encoded by k141_49_414.
- ATP [cytosol] + H2O [cytosol] + 1,2-ditetradecanoyl-sn-glycerol 3-phosphate [cytosol] → ADP [cytosol] + H+ [cytosol] + 1,2-ditetradecanoyl-sn-glycerol 3-phosphate [periplasm] + Phosphate [cytosol]. Phosphatidate transport via ABC system (n-C14:0, periplasm), encoded by k141_49_414.
- ATP [cytosol] + H2O [cytosol] + 1,2-ditetradec-7-enoyl-sn-glycerol 3-phosphate [cytosol] → ADP [cytosol] + H+ [cytosol] + 1,2-ditetradec-7-enoyl-sn-glycerol 3-phosphate [periplasm] + Phosphate [cytosol]. Phosphatidate transport via ABC system (n-C14:1, periplasm), encoded by k141_49_414.
- ATP [cytosol] + H2O [cytosol] + 1,2-dihexadecanoyl-sn-glycerol 3-phosphate [cytosol] → ADP [cytosol] + H+ [cytosol] + 1,2-dihexadecanoyl-sn-glycerol 3-phosphate [periplasm] + Phosphate [cytosol]. Phosphatidate transport via ABC system (n-C16:0, periplasm), encoded by k141_49_414.
- ATP [cytosol] + H2O [cytosol] + 1,2-dihexadec-9-enoyl-sn-glycerol 3-phosphate [cytosol] → ADP [cytosol] + H+ [cytosol] + 1,2-dihexadec-9-enoyl-sn-glycerol 3-phosphate [periplasm] + Phosphate [cytosol]. Phosphatidate transport via ABC system (n-C16:1, periplasm), encoded by k141_49_414.
- ATP [cytosol] + H2O [cytosol] + 1,2-dioctadecanoyl-sn-glycerol 3-phosphate [cytosol] → ADP [cytosol] + H+ [cytosol] + 1,2-dioctadecanoyl-sn-glycerol 3-phosphate [periplasm] + Phosphate [cytosol]. Phosphatidate transport via ABC system (n-C18:0, periplasm), encoded by k141_49_414.
- ATP [cytosol] + H2O [cytosol] + 1,2-dioctadec-11-enoyl-sn-glycerol 3-phosphate [cytosol] → ADP [cytosol] + H+ [cytosol] + 1,2-dioctadec-11-enoyl-sn-glycerol 3-phosphate [periplasm] + Phosphate [cytosol]. Phosphatidate transport via ABC system (n-C18:1, periplasm), encoded by k141_49_414.
- ATP [cytosol] + H2O [cytosol] + Phosphatidylethanolamine (didodecanoyl, n-C12:0) [cytosol] → ADP [cytosol] + H+ [cytosol] + Phosphatidylethanolamine (didodecanoyl, n-C12:0) [periplasm] + Phosphate [cytosol]. Phosphatidylethanolamine transport via ABC system (n-C12:0, periplasm), encoded by k141_49_414.
- ATP [cytosol] + H2O [cytosol] + Phosphatidylethanolamine (ditetradecanoyl, n-C14:0) [cytosol] → ADP [cytosol] + H+ [cytosol] + Phosphatidylethanolamine (ditetradecanoyl, n-C14:0) [periplasm] + Phosphate [cytosol]. Phosphatidylethanolamine transport via ABC system (n-C14:0, periplasm), encoded by k141_49_414.
- ATP [cytosol] + H2O [cytosol] + Phosphatidylethanolamine (ditetradec-7-enoyl, n-C14:1) [cytosol] → ADP [cytosol] + H+ [cytosol] + Phosphatidylethanolamine (ditetradec-7-enoyl, n-C14:1) [periplasm] + Phosphate [cytosol]. Phosphatidylethanolamine transport via ABC system (n-C14:1, periplasm), encoded by k141_49_414.
- ATP [cytosol] + H2O [cytosol] + Phosphatidylethanolamine (dihexadec-9enoyl, n-C16:1) [cytosol] → ADP [cytosol] + H+ [cytosol] + Phosphatidylethanolamine (dihexadec-9enoyl, n-C16:1) [periplasm] + Phosphate [cytosol]. Phosphatidylethanolamine transport via ABC system (n-C16:1, periplasm), encoded by k141_49_414.
- ATP [cytosol] + H2O [cytosol] + Phosphatidylethanolamine (dioctadecanoyl, n-C18:0) [cytosol] → ADP [cytosol] + H+ [cytosol] + Phosphatidylethanolamine (dioctadecanoyl, n-C18:0) [periplasm] + Phosphate [cytosol]. Phosphatidylethanolamine transport via ABC system (n-C18:0, periplasm), encoded by k141_49_414.
- ATP [cytosol] + H2O [cytosol] + Phosphatidylethanolamine (dioctadec-11-enoyl, n-C18:1) [cytosol] → ADP [cytosol] + H+ [cytosol] + Phosphatidylethanolamine (dioctadec-11-enoyl, n-C18:1) [periplasm] + Phosphate [cytosol]. Phosphatidylethanolamine transport via ABC system (n-C18:1, periplasm), encoded by k141_49_414.
- ATP [cytosol] + H2O [cytosol] + Phosphatidylglycerol (didodecanoyl, n-C12:0) [cytosol] → ADP [cytosol] + H+ [cytosol] + Phosphatidylglycerol (didodecanoyl, n-C12:0) [periplasm] + Phosphate [cytosol]. Phosphatidylglycerol transport via ABC system (n-C12:0, periplasm), encoded by k141_49_414.
- ATP [cytosol] + H2O [cytosol] + Phosphatidylglycerol (ditetradecanoyl, n-C14:0) [cytosol] → ADP [cytosol] + H+ [cytosol] + Phosphatidylglycerol (ditetradecanoyl, n-C14:0) [periplasm] + Phosphate [cytosol]. Phosphatidylglycerol transport via ABC system (n-C14:0, periplasm), encoded by k141_49_414.
- ATP [cytosol] + H2O [cytosol] + Phosphatidylglycerol (ditetradec-7-enoyl, n-C14:1) [cytosol] → ADP [cytosol] + H+ [cytosol] + Phosphatidylglycerol (ditetradec-7-enoyl, n-C14:1) [periplasm] + Phosphate [cytosol]. Phosphatidylglycerol transport via ABC system (n-C14:1, periplasm), encoded by k141_49_414.
- ATP [cytosol] + H2O [cytosol] + Phosphatidylglycerol (dihexadecanoyl, n-C16:0) [cytosol] → ADP [cytosol] + H+ [cytosol] + Phosphatidylglycerol (dihexadecanoyl, n-C16:0) [periplasm] + Phosphate [cytosol]. Phosphatidylglycerol transport via ABC system (n-C16:0, periplasm), encoded by k141_49_414.
- ATP [cytosol] + H2O [cytosol] + Phosphatidylglycerol (dihexadec-9-enoyl, n-C16:1) [cytosol] → ADP [cytosol] + H+ [cytosol] + Phosphatidylglycerol (dihexadec-9-enoyl, n-C16:1) [periplasm] + Phosphate [cytosol]. Phosphatidylglycerol transport via ABC system (n-C16:1, periplasm), encoded by k141_49_414.
- ATP [cytosol] + H2O [cytosol] + Phosphatidylglycerol (dioctadecanoyl, n-C18:0) [cytosol] → ADP [cytosol] + H+ [cytosol] + Phosphatidylglycerol (dioctadecanoyl, n-C18:0) [periplasm] + Phosphate [cytosol]. Phosphatidylglycerol transport via ABC system (n-C18:0, periplasm), encoded by k141_49_414.
- ATP [cytosol] + H2O [cytosol] + Phosphatidylglycerol (dioctadec-11-enoyl, n-C18:1) [cytosol] → ADP [cytosol] + H+ [cytosol] + Phosphatidylglycerol (dioctadec-11-enoyl, n-C18:1) [periplasm] + Phosphate [cytosol]. Phosphatidylglycerol transport via ABC system (n-C18:1, periplasm), encoded by k141_49_414.
- ATP [cytosol] + H2O [cytosol] + Phosphatidylglycerophosphate (didodecanoyl, n-C12:0) [cytosol] → ADP [cytosol] + H+ [cytosol] + Phosphatidylglycerophosphate (didodecanoyl, n-C12:0) [periplasm] + Phosphate [cytosol]. Phosphatidylglycerophosphate transport via ABC system (n-C12:0, periplasm), encoded by k141_49_414.
- ATP [cytosol] + H2O [cytosol] + Phosphatidylglycerophosphate (ditetradecanoyl, n-C14:0) [cytosol] → ADP [cytosol] + H+ [cytosol] + Phosphatidylglycerophosphate (ditetradecanoyl, n-C14:0) [periplasm] + Phosphate [cytosol]. Phosphatidylglycerophosphate transport via ABC system (n-C14:0, periplasm), encoded by k141_49_414.
- ATP [cytosol] + H2O [cytosol] + Phosphatidylglycerophosphate (ditetradec-7-enoyl, n-C14:1) [cytosol] → ADP [cytosol] + H+ [cytosol] + Phosphatidylglycerophosphate (ditetradec-7-enoyl, n-C14:1) [periplasm] + Phosphate [cytosol]. Phosphatidylglycerophosphate transport via ABC system (n-C14:1, periplasm), encoded by k141_49_414.
- ATP [cytosol] + H2O [cytosol] + Phosphatidylglycerophosphate (dihexadecanoyl, n-C16:0) [cytosol] → ADP [cytosol] + H+ [cytosol] + Phosphatidylglycerophosphate (dihexadecanoyl, n-C16:0) [periplasm] + Phosphate [cytosol]. Phosphatidylglycerophosphate transport via ABC system (n-C16:0, periplasm), encoded by k141_49_414.
- ATP [cytosol] + H2O [cytosol] + Phosphatidylglycerophosphate (dihexadec-9-enoyl, n-C16:1) [cytosol] → ADP [cytosol] + H+ [cytosol] + Phosphatidylglycerophosphate (dihexadec-9-enoyl, n-C16:1) [periplasm] + Phosphate [cytosol]. Phosphatidylglycerophosphate transport via ABC system (n-C16:1, periplasm), encoded by k141_49_414.
- ATP [cytosol] + H2O [cytosol] + Phosphatidylglycerophosphate (dioctadecanoyl, n-C18:0) [cytosol] → ADP [cytosol] + H+ [cytosol] + Phosphatidylglycerophosphate (dioctadecanoyl, n-C18:0) [periplasm] + Phosphate [cytosol]. Phosphatidylglycerophosphate transport via ABC system (n-C18:0, periplasm), encoded by k141_49_414.
- ATP [cytosol] + H2O [cytosol] + Phosphatidylglycerophosphate (dioctadec-11-enoyl, n-C18:1) [cytosol] → ADP [cytosol] + H+ [cytosol] + Phosphatidylglycerophosphate (dioctadec-11-enoyl, n-C18:1) [periplasm] + Phosphate [cytosol]. Phosphatidylglycerophosphate transport via ABC system (n-C18:1, periplasm), encoded by k141_49_414.
- 3 Sodium [periplasm] + Phosphate [periplasm] → 3 Sodium [cytosol] + Phosphate [cytosol]. Phosphate transport in via three Na+ symporter (periplasm), encoded by k141_47_46.
- H2O [cytosol] + Diphosphate [cytosol] → H+ [periplasm] + 2 Phosphate [cytosol]. Inorganic diphosphatase (one proton translocation) (periplasm) (EC 3.6.1.1), encoded by k141_49_448.
- ATP [cytosol] + H2O [cytosol] + L-Prolinylglycine [periplasm] → ADP [cytosol] + H+ [cytosol] + Phosphate [cytosol] + L-Prolinylglycine [cytosol]. L-Prolinylglycine (Pro-Gly) transport via ABC system (periplasm), encoded by k141_46_335.
- ATP [cytosol] + H2O [cytosol] + L-Proline [periplasm] → ADP [cytosol] + H+ [cytosol] + Phosphate [cytosol] + L-Proline [cytosol]. L-proline transport via ABC system (periplasm), encoded by k141_34_12 or k141_45_33 or k141_89_37 or (k141_45_32 and k141_45_33).
- ATP [cytosol] + H2O [cytosol] + Putrescine [periplasm] → ADP [cytosol] + H+ [cytosol] + Phosphate [cytosol] + Putrescine [cytosol]. Putrescine transport via ABC system (periplasm) (EC 3.6.3.31), encoded by k141_11_13 or (k141_11_13 and k141_11_14) or (k141_11_13 and k141_11_15) or (k141_11_14 and k141_11_15) or (k141_11_15 and k141_36_6) or (k141_11_13 and k141_11_14 and k141_11_15) or (k141_11_14 and k141_11_15 and k141_36_6).
- P-methyltoluene [periplasm] → P-methyltoluene [cytosol]. P methyltoluene passive diffusion, no gene assigned.
- 3 hydroxyheptanoic acid [periplasm] ⇌ 3 hydroxyheptanoic acid [cytosol]. R 3 Hydroxy acid transport diffusion C70   periplasm, no gene assigned.
- 3 Hydroxy 10 phenyldecanoic acid [periplasm] ⇌ 3 Hydroxy 10 phenyldecanoic acid [cytosol]. R 3 Hydroxyphenyl acid transport diffusion C100   periplasm, no gene assigned.
- 3 Hydroxy 5 phenylpentanoic acic [periplasm] ⇌ 3 Hydroxy 5 phenylpentanoic acic [cytosol]. R 3 Hydroxyphenyl acid transport diffusion C50   periplasm, no gene assigned.
- 3 Hydroxy 6 phenylhexanoic acid [periplasm] ⇌ 3 Hydroxy 6 phenylhexanoic acid [cytosol]. R 3 Hydroxyphenyl acid transport diffusion C60   periplasm, no gene assigned.
- 3 Hydroxy 7 phenylheptanoic acid [periplasm] ⇌ 3 Hydroxy 7 phenylheptanoic acid [cytosol]. R 3 Hydroxyphenyl acid transport diffusion C70   periplasm, no gene assigned.
- 3 Hydroxy 8 phenyloctanoic acid [periplasm] ⇌ 3 Hydroxy 8 phenyloctanoic acid [cytosol]. R 3 Hydroxyphenyl acid transport diffusion C80   periplasm, no gene assigned.
- 3 Hydroxy 9 phenylnonanoic acid [periplasm] ⇌ 3 Hydroxy 9 phenylnonanoic acid [cytosol]. R 3 Hydroxyphenyl acid transport diffusion C90   periplasm, no gene assigned.
- ATP [cytosol] + H2O [cytosol] + D-Ribose [periplasm] → ADP [cytosol] + H+ [cytosol] + Phosphate [cytosol] + D-Ribose [cytosol]. D-ribose transport via ABC system (periplasm) (EC 3.6.3.17), encoded by k141_37_2 or k141_62_21.
- H+ [periplasm] + L-Rhamnose [periplasm] → H+ [cytosol] + L-Rhamnose [cytosol]. L-rhamnose transport via proton symport (periplasm), encoded by k141_13_166.
- ATP [cytosol] + H2O [cytosol] + Salmochelin-S4 [cytosol] → ADP [cytosol] + H+ [cytosol] + Phosphate [cytosol] + Salmochelin-S4 [periplasm]. Salmochelin S4 transport via ABC system periplasm, encoded by k141_49_414.
- ATP [cytosol] + H2O [cytosol] + Sulfite [periplasm] → ADP [cytosol] + H+ [cytosol] + Phosphate [cytosol] + Sulfite [cytosol]. Sulfite transport via ABC system (periplasm), encoded by k141_26_156 or k141_29_5.
- Sodium [periplasm] + Sulfate [periplasm] → Sodium [cytosol] + Sulfate [cytosol]. Sulfate transport via sodium symport, encoded by k141_19_58.
- ATP [cytosol] + H2O [cytosol] + Spermidine [periplasm] → ADP [cytosol] + H+ [cytosol] + Phosphate [cytosol] + Spermidine [cytosol]. Spermidine transport via ABC system (periplasm) (EC 3.6.3.31), encoded by k141_11_13 or (k141_11_13 and k141_11_14) or (k141_11_13 and k141_11_14 and k141_11_15).
- Phosphoenolpyruvate [cytosol] + Sucrose [periplasm] → Pyruvate [cytosol] + Sucrose 6-phosphate [cytosol]. Sucrose transport via PEP:Pyr  (periplasm), encoded by k141_46_52.
- 3 H+ [periplasm] + D-tartrate [periplasm] → 3 H+ [cytosol] + D-tartrate [cytosol]. D-tartrate transport via proton symport (3 H) (periplasm), encoded by k141_88_10.
- H+ [periplasm] + Thymidine [periplasm] → H+ [cytosol] + Thymidine [cytosol]. Thymidine transport in via proton symport (periplasm), encoded by k141_89_18.
- ATP [cytosol] + H2O [cytosol] + L-Threonine [periplasm] → ADP [cytosol] + H+ [cytosol] + Phosphate [cytosol] + L-Threonine [cytosol]. L-threonine transport via ABC system (periplasm), encoded by k141_26_158 or (k141_26_158 and k141_62_21).
- 2 4 6 Trinitrotoluene [periplasm] → 2 4 6 Trinitrotoluene [cytosol]. Trinitrotoluene transport via diffusion  periplasm to cytosol  irreversible, no gene assigned.
- Toluene [periplasm] → Toluene [cytosol]. Toluene transport via diffusion, no gene assigned.
- Phosphoenolpyruvate [cytosol] + Trehalose [periplasm] → Pyruvate [cytosol] + Alpha,alpha'-Trehalose 6-phosphate [cytosol]. Trehalose transport via PEP:Pyr PTS (periplasm) (EC 2.7.1.69), encoded by k141_46_52.
- H+ [periplasm] + Tetracycline [periplasm] → H+ [cytosol] + Tetracycline [cytosol]. Tetracycline transport, no gene assigned.
- H+ [periplasm] + Urate [periplasm] → H+ [cytosol] + Urate [cytosol]. Uric acid transporter, encoded by k141_69_33.
- H+ [periplasm] + Uracil [periplasm] → H+ [cytosol] + Uracil [cytosol]. Uracil transport in via proton symport (periplasm), encoded by k141_46_161 or k141_69_33.
- Urea [periplasm] ⇌ Urea [cytosol]. Urea transport via facilitate diffusion (periplasm), encoded by k141_84_220.
- H+ [periplasm] + Uridine [periplasm] → H+ [cytosol] + Uridine [cytosol]. Uridine transport in via proton symport (periplasm), encoded by k141_89_18.
- ATP [cytosol] + H2O [cytosol] + L-Valine [periplasm] → ADP [cytosol] + H+ [cytosol] + Phosphate [cytosol] + L-Valine [cytosol]. L-valine transport via ABC system (periplasm), encoded by k141_26_158 or k141_34_12 or (k141_26_158 and k141_62_21).
- H+ [periplasm] + Xanthine [periplasm] → H+ [cytosol] + Xanthine [cytosol]. Xanthine transport in via proton symport (periplasm), encoded by k141_46_161 or k141_69_33.
- H+ [periplasm] + Xanthosine [periplasm] → H+ [cytosol] + Xanthosine [cytosol]. Xanthosine transport via proton symport (periplasm), encoded by k141_89_18.
- H+ [periplasm] + D-Xylose [periplasm] → H+ [cytosol] + D-Xylose [cytosol]. D-xylose transport in via proton symport (periplasm), encoded by k141_46_280 or k141_80_30.
- H+ [periplasm] + Potassium [periplasm] + Zinc [cytosol] → H+ [cytosol] + Potassium [cytosol] + Zinc [periplasm]. Zinc transport out via antiport (periplasm), encoded by k141_37_5 or (k141_37_4 and k141_37_5).
- ATP [cytosol] + H2O [cytosol] + (2R,4S)-2-methyl-2,3,3,4-tetrahydroxytetrahydrofuran [periplasm] → ADP [cytosol] + H+ [cytosol] + (2R,4S)-2-methyl-2,3,3,4-tetrahydroxytetrahydrofuran [cytosol] + Phosphate [cytosol]. Autoinducer-2 ABC transporter, encoded by k141_62_21.
- (2R,4S)-2-methyl-2,3,3,4-tetrahydroxytetrahydrofuran [cytosol] → (2R,4S)-2-methyl-2,3,3,4-tetrahydroxytetrahydrofuran [periplasm]. Quorum signal AI-2 exporter, no gene assigned.
- L-Arabinose [periplasm] + ATP [cytosol] + H2O [cytosol] → ADP [cytosol] + L-Arabinose [cytosol] + H+ [cytosol] + Phosphate [cytosol]. L-arabinose transport via ABC system (periplasm) (EC 3.6.3.17), encoded by k141_56_68.
- L-Arabinose [cytosol] + H+ [periplasm] → L-Arabinose [periplasm] + H+ [cytosol]. L-arabinose transport via proton antiport (periplasm), encoded by k141_49_164.
- L-Arabinose [periplasm] + H+ [periplasm] → L-Arabinose [cytosol] + H+ [cytosol]. L-arabinose transport via proton symport (periplasm), encoded by k141_80_30.
- Arsenate [periplasm] + H+ [periplasm] → Arsenate [cytosol] + H+ [cytosol]. Arsenate reversible transport via symport (periplasm), encoded by k141_84_140.
- Arsenate [cytosol] + Sodium [periplasm] → Arsenate [periplasm] + Sodium [cytosol]. Arsenate transporter via sodium antiport (periplasm), no gene assigned.
- ATP [cytosol] + D-Carnitine [periplasm] + H2O [cytosol] → ADP [cytosol] + D-Carnitine [cytosol] + H+ [cytosol] + Phosphate [cytosol]. D-carnitine transport via ABC system (periplasm), encoded by k141_45_32 and k141_45_33.
- D-Carnitine [cytosol] + L-Carnitine [periplasm] → D-Carnitine [periplasm] + L-Carnitine [cytosol]. L-carnitine/D-carnitine antiporter (periplasm), no gene assigned.
- ATP [cytosol] + Chromate [periplasm] + H2O [cytosol] → ADP [cytosol] + Chromate [cytosol] + H+ [cytosol] + Phosphate [cytosol]. Chromate transport via ABC system (periplasm), encoded by k141_26_156 or k141_29_5.
- Chromate [cytosol] + H+ [periplasm] → Chromate [periplasm] + H+ [cytosol]. Chromate transport out via proton antiport (cytoplasm to periplasm), encoded by k141_22_94 and k141_45_20.
- ATP [cytosol] + L-Cysteine [cytosol] + H2O [cytosol] → ADP [cytosol] + L-Cysteine [periplasm] + H+ [cytosol] + Phosphate [cytosol]. L-cysteine export via ABC system (cytoplasm to periplasm) (EC 3.6.3.21), encoded by k141_63_156 or k141_7_55 or (k141_46_335 and k141_7_55).
- ATP [cytosol] + L-Cysteine [periplasm] + H2O [cytosol] → ADP [cytosol] + L-Cysteine [cytosol] + H+ [cytosol] + Phosphate [cytosol]. L-cysteine uptake via ABC system (periplasm) (EC 3.6.3.21), encoded by k141_49_436.
- D Arabinose [periplasm] + ATP [cytosol] + H2O [cytosol] → ADP [cytosol] + D Arabinose [cytosol] + H+ [cytosol] + Phosphate [cytosol]. D-arabinose transport via ABC system (periplasm), encoded by k141_56_68.
- D Arabinose [cytosol] + H+ [periplasm] → D Arabinose [periplasm] + H+ [cytosol]. D-arabinose transport via proton antiport (periplasm), encoded by k141_49_164.
- D Arabinose [periplasm] + H+ [periplasm] → D Arabinose [cytosol] + H+ [cytosol]. D-arabinose transport via proton symport (periplasm), encoded by k141_80_30.
- Fe2+ [periplasm] + GTP [cytosol] + H2O [cytosol] → Fe2+ [cytosol] + GDP [cytosol] + H+ [cytosol] + Phosphate [cytosol]. Iron (II) transport via ABC system (GTP) (periplasm), encoded by k141_79_38.
- Fe2+ [cytosol] + H+ [periplasm] + Potassium [periplasm] → Fe2+ [periplasm] + H+ [cytosol] + Potassium [cytosol]. Iron(II) transport out via antiport (periplasm), encoded by k141_37_5 or (k141_37_4 and k141_37_5).
- ATP [cytosol] + Glycine betaine [periplasm] + H2O [cytosol] → ADP [cytosol] + Glycine betaine [cytosol] + H+ [cytosol] + Phosphate [cytosol]. Glycine betaine transport via ABC system (periplasm), encoded by k141_29_5 or k141_45_33 or (k141_45_32 and k141_45_33) or (k141_45_31 and k141_45_32 and k141_45_33).
- Glycine betaine [cytosol] + H+ [periplasm] → Glycine betaine [periplasm] + H+ [cytosol]. Glycine betaine transport via proton antiport (periplasm), no gene assigned.
- ATP [cytosol] + H2O [cytosol] + L-Lysine [periplasm] → ADP [cytosol] + H+ [cytosol] + L-Lysine [cytosol] + Phosphate [cytosol]. L-lysine transport via ABC system (periplasm) (EC 3.6.3.21), encoded by k141_34_12 or k141_38_69 or k141_49_436.
- H+ [periplasm] + L-Lysine [cytosol] → H+ [cytosol] + L-Lysine [periplasm]. L-lysine transport out via proton antiport (cytoplasm to periplasm), encoded by k141_46_192.
- H+ [periplasm] + Melibiose [periplasm] → H+ [cytosol] + Melibiose [cytosol]. Melibiose transport in via symport (periplasm), no gene assigned.
- H+ [periplasm] + Melibiose [cytosol] → H+ [cytosol] + Melibiose [periplasm]. Melibiose transport in via antiport (periplasm), encoded by k141_49_164.
- Manganese [cytosol] → Manganese [periplasm]. Manganese transport in via permease (no H+), encoded by k141_84_77.
- H+ [periplasm] + Manganese [periplasm] → H+ [cytosol] + Manganese [cytosol]. Manganese (Mn+2) transport in via proton symport (periplasm), encoded by k141_46_38 or k141_62_233.
- ATP [cytosol] + H2O [cytosol] + Protoheme [periplasm] → ADP [cytosol] + H+ [cytosol] + Protoheme [cytosol] + Phosphate [cytosol]. Protoheme transport via ABC system  periplasm to cytosol, encoded by k141_37_73 and k141_62_92.
- ATP [cytosol] + H2O [cytosol] + Protoheme [cytosol] → ADP [cytosol] + H+ [cytosol] + Protoheme [periplasm] + Phosphate [cytosol]. Protoheme transport via ABC system (periplasm) (EC 3.6.3.41), encoded by k141_79_75.